One carbon pool by folate in alpha proteobacterium HIMB59
Subsystem of Path2Models BMID000000142319, a genome-scale metabolic model of alpha proteobacterium HIMB59. It holds 17 reactions and 15 genes.
The model assigns no subsystems; reactions are grouped by the KEGG pathway of their KEGG reaction, so a group may be only a fragment of its pathway. Arrows are two-way because the pipeline did not curate directions.

1. 5,10-methylenetetrahydrofolate,NADPH:dUMP C-methyltransferase, EC 2.1.1.148
   H(+) + (6R)-5,10-methylenetetrahydrofolate + dUMP + NADPH ⇌ dTMP + NADP(+) + (6S)-5,6,7,8-tetrahydrofolate  (intracellular)
   Genes: HIMB59_00008610

2. 5-methyltetrahydrofolate:NADP+ oxidoreductase, EC 1.5.1.20, 1.7.99.5
   H(+) + (6R)-5,10-methylenetetrahydrofolate + NADPH ⇌ 5-methyltetrahydrofolate(2-) + NADP(+)  (intracellular)
   Genes: HIMB59_00006320

3. 5-methyltetrahydrofolate:NAD+ oxidoreductase, EC 1.5.1.20
   H(+) + NADH(2-) + (6R)-5,10-methylenetetrahydrofolate ⇌ 5-methyltetrahydrofolate(2-) + NAD(+)  (intracellular)
   Genes: HIMB59_00006320

4. 5-methyltetrahydrofolate:ferredoxin oxidoreductase, EC 1.5.7.1
   2 H(+) + 2 reduced ferredoxin + (6R)-5,10-methylenetetrahydrofolate ⇌ 2 oxidized ferredoxin + 5-methyltetrahydrofolate(2-)  (intracellular)
   Genes: HIMB59_00006320

5. 5,10-methylenetetrahydrofolate:NAD+ oxidoreductase, EC 1.5.1.15, 1.5.1.5
   (6R)-5,10-methylenetetrahydrofolate + NAD(+) ⇌ NADH(2-) + (6R)-5,10-methenyltetrahydrofolate  (intracellular)
   Genes: HIMB59_00003250

6. R04326, EC 2.1.2.2
   H2O + N(1)-(5-phospho-D-ribosyl)glycinamide(1-) + (6R)-5,10-methenyltetrahydrofolate ⇌ 2 H(+) + N(2)-formyl-N(1)-(5-phospho-D-ribosyl)glycinamide(2-) + (6S)-5,6,7,8-tetrahydrofolate  (intracellular)
   Genes: HIMB59_00014340

7. 10-Formyltetrahydrofolate:5'-phosphoribosylglycinamide formyltransferase, EC 2.1.2.2
   H(+) + N(2)-formyl-N(1)-(5-phospho-D-ribosyl)glycinamide(2-) + (6S)-5,6,7,8-tetrahydrofolate ⇌ 10-formyltetrahydrofolate(2-) + N(1)-(5-phospho-D-ribosyl)glycinamide(1-)  (intracellular)
   Genes: HIMB59_00014340 or HIMB59_00000930 or HIMB59_00003440

8. 10-Formyltetrahydrofolate:5'-phosphoribosyl-5-amino-4-imidazolecarboxamide formyltransferase, EC 2.1.2.3
   10-formyltetrahydrofolate(2-) + 5-amino-1-(5-phospho-D-ribosyl)imidazole-4-carboxamide(2-) ⇌ 5-formamido-1-(5-phospho-D-ribosyl)imidazole-4-carboxamide(2-) + (6S)-5,6,7,8-tetrahydrofolate  (intracellular)
   Genes: HIMB59_00003440 or HIMB59_00000930 or HIMB59_00014340

9. 5,10-Methylenetetrahydrofolate:glycine hydroxymethyltransferase, EC 2.1.2.1
   (6R)-5,10-methylenetetrahydrofolate + H2O + glycine ⇌ L-serine + (6S)-5,6,7,8-tetrahydrofolate  (intracellular)
   Genes: HIMB59_00014110 or HIMB59_00001390 or HIMB59_00001500 or HIMB59_00006310 or HIMB59_00013360 or HIMB59_00013390

10. S-aminomethyldihydrolipoylprotein:(6S)-tetrahydrofolate aminomethyltransferase (ammonia-forming), EC 2.1.2.10
   NH4(+) + dihydrolipoylprotein + (6R)-5,10-methylenetetrahydrofolate ⇌ (6S)-5,6,7,8-tetrahydrofolate + S(8)-aminomethyldihydrolipoylprotein  (intracellular)
   Genes: HIMB59_00001390 or HIMB59_00001500 or HIMB59_00006310 or HIMB59_00013360 or HIMB59_00013390 or HIMB59_00014110

11. 10-Formyltetrahydrofolate:L-methionyl-tRNA N-formyltransferase, EC 2.1.2.9
   (6S)-5,6,7,8-tetrahydrofolate + N-formylmethionyl-tRNA(fMet) ⇌ 10-formyltetrahydrofolate(2-) + Met-tRNA(Met)  (intracellular)
   Genes: HIMB59_00002250 or HIMB59_00013800

12. 5,10-Methenyltetrahydrofolate 5-hydrolase (decyclizing), EC 3.5.4.9, 6.3.4.3
   H2O + (6R)-5,10-methenyltetrahydrofolate ⇌ H(+) + 10-formyltetrahydrofolate(2-)  (intracellular)
   Genes: HIMB59_00003250

13. Formate:tetrahydrofolate ligase (ADP-forming), EC 3.5.4.9, 6.3.4.3
   ATP + formate + (6S)-5,6,7,8-tetrahydrofolate ⇌ 10-formyltetrahydrofolate(2-) + ADP + phosphate  (intracellular)
   Genes: HIMB59_00000930 or HIMB59_00003440 or HIMB59_00014340

14. 5,10-Methylenetetrahydrofolate:D-alanine 2-hydroxymethyltransferase, EC 2.1.2.7
   D-alanine zwitterion + (6R)-5,10-methylenetetrahydrofolate + H2O ⇌ 2-methylserine zwitterion + (6S)-5,6,7,8-tetrahydrofolate  (intracellular)
   Genes: HIMB59_00001390 or HIMB59_00001500 or HIMB59_00006310 or HIMB59_00013360 or HIMB59_00013390 or HIMB59_00014110

15. 5,10-methylenetetrahydrofolate:NADP+ oxidoreductase, EC 1.5.1.5
   (6R)-5,10-methylenetetrahydrofolate + NADP(+) ⇌ (6R)-5,10-methenyltetrahydrofolate + NADPH  (intracellular)
   Genes: HIMB59_00003250

16. 5-Formyltetrahydrofolate cyclo-ligase (ADP-forming), EC 6.3.3.2
   H(+) + ATP + 5-Formyltetrahydrofolate ⇌ H(+) + (6R)-5,10-methenyltetrahydrofolate + ADP + phosphate  (intracellular)
   Genes: HIMB59_00000440

17. S-Aminomethyldihydrolipoylprotein:(6S)-tetrahydrofolate aminomethyltransferase (ammonia-forming), EC 2.1.2.10
   H2O + (6R)-5,10-methenyltetrahydrofolate ⇌ H(+) + 5-Formyltetrahydrofolate  (intracellular)
   Genes: HIMB59_00001390 or HIMB59_00001500 or HIMB59_00006310 or HIMB59_00013360 or HIMB59_00013390

Genes: HIMB59_00014340, HIMB59_00000930, HIMB59_00003440, HIMB59_00008610, HIMB59_00014110, HIMB59_00001390, HIMB59_00001500, HIMB59_00006310, HIMB59_00013360, HIMB59_00013390, HIMB59_00006320, HIMB59_00003250, HIMB59_00000440, HIMB59_00002250, HIMB59_00013800